One subsystem of Andres (Talon-Jost/SynCom), a genome-scale metabolic model of an organism or community that the file does not name: 5 reactions and 30 genes.

- NAD + L-Malate -> CO2 + Pyruvate + NADH in the cytosol. (S)-malate:NAD+ oxidoreductase (decarboxylating) (EC 1.1.1.38), encoded by gnl_DSMZ_unitig_0_quiver_consensus_521576_522781. KEGG R00214; MetaNetX MNXR101446.
- H+ + Oxaloacetate -> CO2 + Pyruvate in the cytosol. oxaloacetate carboxy-lyase (pyruvate-forming) (EC 4.1.1.112, 4.1.1.3, 7.2.4.2), encoded by gnl_DSMZ_unitig_0_quiver_consensus_6969781_6967994 or gnl_DSMZ_unitig_0_quiver_consensus_521576_522781. KEGG R00217; MetaNetX MNXR102097.
- H2O + NADP + Acetaldehyde -> 2 H+ + NADPH + Acetate in the cytosol. Acetaldehyde:NADP+ oxidoreductase (EC 1.2.1.5), encoded by gnl_DSMZ_unitig_0_quiver_consensus_1266793_1265372 or gnl_DSMZ_unitig_0_quiver_consensus_1271596_1270181 or gnl_DSMZ_unitig_0_quiver_consensus_2336076_2337554 or gnl_DSMZ_unitig_0_quiver_consensus_240754_242169 or gnl_DSMZ_unitig_0_quiver_consensus_2675802_2677316 or gnl_DSMZ_unitig_0_quiver_consensus_3129301_3130752 or gnl_DSMZ_unitig_0_quiver_consensus_3474489_3475952 or gnl_DSMZ_unitig_0_quiver_consensus_3808007_3809530 or gnl_DSMZ_unitig_0_quiver_consensus_3929091_3930542 or gnl_DSMZ_unitig_0_quiver_consensus_398703_397282 or gnl_DSMZ_unitig_0_quiver_consensus_4062040_4060589 or gnl_DSMZ_unitig_0_quiver_consensus_4098407_4096932 or gnl_DSMZ_unitig_0_quiver_consensus_4192410_4190968 or gnl_DSMZ_unitig_0_quiver_consensus_4339104_4340543 or gnl_DSMZ_unitig_0_quiver_consensus_5575875_5574460 or gnl_DSMZ_unitig_0_quiver_consensus_5932850_5931411 or gnl_DSMZ_unitig_0_quiver_consensus_6231957_6233459 or gnl_DSMZ_unitig_0_quiver_consensus_6529508_6530965 or gnl_DSMZ_unitig_0_quiver_consensus_6859512_6858040. KEGG R00711; MetaNetX MNXR95750.
- NAD + Carnitine <-> H+ + NADH + 3-Dehydrocarnitine in the cytosol. Carnitine:NAD+ 3-oxidoreductase (EC 1.1.1.108), encoded by gnl_DSMZ_unitig_0_quiver_consensus_6515374_6516795. KEGG R02395; MetaNetX MNXR107485.
- H2O + NADP + 6-Oxohexanoate <-> 2 H+ + NADPH + Adipate in the cytosol. 6-Oxohexanoate:NADP oxidoreductase (EC 1.2.1.4), encoded by gnl_DSMZ_unitig_0_quiver_consensus_1266793_1265372 or gnl_DSMZ_unitig_0_quiver_consensus_1271596_1270181 or gnl_DSMZ_unitig_0_quiver_consensus_2336076_2337554 or gnl_DSMZ_unitig_0_quiver_consensus_240724_242163 or gnl_DSMZ_unitig_0_quiver_consensus_3129301_3130752 or gnl_DSMZ_unitig_0_quiver_consensus_3474543_3475964 or gnl_DSMZ_unitig_0_quiver_consensus_3808007_3809530 or gnl_DSMZ_unitig_0_quiver_consensus_3929091_3930542 or gnl_DSMZ_unitig_0_quiver_consensus_398718_397255 or gnl_DSMZ_unitig_0_quiver_consensus_4062052_4060640 or gnl_DSMZ_unitig_0_quiver_consensus_4098407_4096932 or gnl_DSMZ_unitig_0_quiver_consensus_4192410_4190968 or gnl_DSMZ_unitig_0_quiver_consensus_4339104_4340543 or gnl_DSMZ_unitig_0_quiver_consensus_4456473_4457885 or gnl_DSMZ_unitig_0_quiver_consensus_5575893_5574448 or gnl_DSMZ_unitig_0_quiver_consensus_5932829_5931387 or gnl_DSMZ_unitig_0_quiver_consensus_6529508_6530965 or gnl_DSMZ_unitig_0_quiver_consensus_6859512_6858040 or gnl_DSMZ_unitig_0_quiver_consensus_839521_840966. KEGG R05099; MetaNetX MNXR109317.

Subsystem: L-carnitine degradation III